One subsystem of AGORA 1.03 Bacteroides massiliensis B846dnLKV334 = Timone 84634 = DSM 17679 = JCM 13223, a genome-scale metabolic model of Bacteroides massiliensis B846dnLKV334 = Timone 84634 = DSM 17679 = JCM 13223: 5 reactions and 3 genes.

1. 2-Inosose dehydratase, EC 4.2.1.44
   2-Inosose => D-2,3-Diketo 4-deoxy-epi-inositol + H2O  (cytosol)
   Genes: g.29559.CDS.1420

2. Myo-inositol-1-phosphate isomerase
   1D-myo-inositol 1-phosphate(2-) <=> D-Glucose 6-phosphate  (cytosol)
   Genes: g.29559.CDS.1714

3. Myo-Inositol 1-Phosphatase, EC 3.1.3.25
   H2O + 1D-myo-inositol 1-phosphate(2-) => myo-inositol + phosphate  (cytosol)
   Genes: g.29559.CDS.1882

4. Myo-Inositol 3-Phosphatase, EC 3.1.3.25
   H2O + 1D-myo-inositol 3-phosphate(2-) => myo-inositol + phosphate  (cytosol)
   Genes: g.29559.CDS.1882

5. Myo-Inositol 4-Phosphatase, EC 3.1.3.25
   H2O + 1D-myo-inositol 4-phosphate(2-) => myo-inositol + phosphate  (cytosol)
   Genes: g.29559.CDS.1882

Genes: g.29559.CDS.1420, g.29559.CDS.1714, g.29559.CDS.1882

Subsystem: Inositol phosphate metabolism